Polyketide sugar unit biosynthesis in Shewanella sediminis (strain HAW-EB3)
Subsystem of Path2Models BMID000000140205, a genome-scale metabolic model of Shewanella sediminis (strain HAW-EB3). It holds 4 reactions and 16 genes.
The model assigns no subsystems; reactions are grouped by the KEGG pathway of their KEGG reaction, so a group may be only a fragment of its pathway. Arrows are two-way because the pipeline did not curate directions.

1. dTDP-6-deoxy-L-talose:NADP+ 4-oxidoreductase (MNXR19172_i), EC 1.1.1.133, 1.1.1.134
   H(+) + dTDP-4-dehydro-6-deoxy-L-mannose(2-) + NADPH <-> NADP(+) + dTDP-6-deoxy-beta-L-mannose  (intracellular)
   Genes: Ssed_0106 or Ssed_3011 or MetaCyc_GH7Q_109_MONOMER or MetaCyc_GH7Q_3128_MONOMER

2. dTDP-4-dehydro-6-deoxy-D-glucose 3,5-epimerase (MNXR20325_i), EC 5.1.3.13
   dTDP-4-dehydro-6-deoxy-L-mannose(2-) <-> dTDP-4-dehydro-6-deoxy-alpha-D-glucose  (intracellular)
   Genes: Ssed_0108 or Ssed_3012 or MetaCyc_GH7Q_111_MONOMER or MetaCyc_GH7Q_3129_MONOMER

3. dTDPglucose 4,6-hydro-lyase (MNXR5009_i), EC 4.2.1.46
   H2O + dTDP-4-dehydro-6-deoxy-alpha-D-glucose <-> dTDP-alpha-D-glucose  (intracellular)
   Genes: Ssed_0107 or Ssed_2990 or MetaCyc_GH7Q_110_MONOMER or MetaCyc_GH7Q_3109_MONOMER

4. dTTP:alpha-D-glucose-1-phosphate thymidylyltransferase (MNXR31449_i), EC 2.7.7.24, 2.7.7.33
   H(+) + diphosphate(3-) + dTDP-alpha-D-glucose <-> H(+) + dTTP(3-) + alpha-D-glucose 1-phosphate(2-)  (intracellular)
   Genes: Ssed_2955 or Ssed_3013 or MetaCyc_GH7Q_3074_MONOMER or MetaCyc_GH7Q_3130_MONOMER

Genes: Ssed_0106, Ssed_3011, MetaCyc_GH7Q_109_MONOMER, MetaCyc_GH7Q_3128_MONOMER, Ssed_0108, Ssed_3012, MetaCyc_GH7Q_111_MONOMER, MetaCyc_GH7Q_3129_MONOMER, Ssed_0107, Ssed_2990, MetaCyc_GH7Q_110_MONOMER, MetaCyc_GH7Q_3109_MONOMER, Ssed_2955, Ssed_3013, MetaCyc_GH7Q_3074_MONOMER, MetaCyc_GH7Q_3130_MONOMER